L-isoleucine biosynthesis III in an organism or community that the file does not name
Subsystem of E_rectale_ATCC33656 (cumbof/muODE), a genome-scale metabolic model of an organism or community that the file does not name. It holds 22 reactions and 7 genes.

reaction | equation | compartment | EC | gene rule | PMID
methyloxaloacetate carboxy-lyase (2-oxobutanoate-forming) | H+ + Methyloxaloacetate => CO2 + 2-Oxobutyrate | cytosol | 4.1.1.112 | NC_012781_1_1417 or NC_012781_1_1418 | -
(S)-2-Aceto-2-hydroxybutanoate pyruvate-lyase (carboxylating) | 2-Hydroxyethyl-ThPP + 2-Oxobutyrate <=> TPP + 2-Aceto-2-hydroxybutanoate | cytosol | 2.2.1.6 | NC_012781_1_1084 or NC_012781_1_1654 | -
pyruvate:thiamin diphosphate acetaldehydetransferase (decarboxylating) | H+ + Pyruvate + TPP => CO2 + 2-Hydroxyethyl-ThPP | cytosol | 2.2.1.6 | NC_012781_1_1084 or NC_012781_1_1654 | -
2-Acetolactate pyruvate-lyase (carboxylating) | ALCTT + TPP <=> Pyruvate + 2-Hydroxyethyl-ThPP | cytosol | 2.2.1.6 | NC_012781_1_1084 or NC_012781_1_1654 | -
pyruvate:pyruvate acetaldehydetransferase (decarboxylating) | H+ + 2 Pyruvate => CO2 + ALCTT | cytosol | 2.2.1.6 | NC_012781_1_1084 or NC_012781_1_1654 | -
2,3-Dihydroxy-3-methylbutanoate:NADP+ oxidoreductase (isomerizing) | H+ + ALCTT + NADPH => NADP + 2,3-Dihydroxy-isovalerate | cytosol | 1.1.1.86 | NC_012781_1_1767 | -
2,3-Dihydroxy-3-methylbutanoate hydro-lyase | 2,3-Dihydroxy-isovalerate => H2O + 3-Methyl-2-oxobutanoate | cytosol | 4.2.1.9 | NC_012781_1_1655 | -
L-Valine:2-oxoglutarate aminotransferase | 2-Oxoglutarate + L-Valine <=> L-Glutamate + 3-Methyl-2-oxobutanoate | cytosol | 2.6.1.42 | NC_012781_1_2104 | -
L-Leucine:2-oxoglutarate aminotransferase | 2-Oxoglutarate + L-Leucine <=> L-Glutamate + 4MOP | cytosol | 2.6.1.42 | NC_012781_1_2104 | -
L-Isoleucine:2-oxoglutarate aminotransferase | 2-Oxoglutarate + L-Isoleucine <=> L-Glutamate + 3MOP | cytosol | 2.6.1.42 | NC_012781_1_2104 | -
(R)-2,3-Dihydroxy-3-methylbutanoate:NADP+ oxidoreductase (isomerizing) | NADP + 2,3-Dihydroxy-isovalerate <=> H+ + NADPH + 2-Oxo-3-hydroxyisovalerate | cytosol | 1.1.1.86 | NC_012781_1_1767 | -
(S)-2-Acetolactate methylmutase | (2S)-2-hydroxy-2-methyl-3-oxobutanoate <=> 2-Oxo-3-hydroxyisovalerate | cytosol | 1.1.1.86 | NC_012781_1_1767 | -
pyruvate:2-oxobutanoate acetaldehydetransferase (decarboxylating) | H+ + Pyruvate + 2-Oxobutyrate => CO2 + 2-Aceto-2-hydroxybutanoate | cytosol | 2.2.1.6 | NC_012781_1_1084 or NC_012781_1_1654 | -
(S)-2-Aceto-2-hydroxybutanoate:NADP+ oxidoreductase (isomerizing) | 2-Aceto-2-hydroxybutanoate <=> (R)-3-Hydroxy-3-methyl-2-oxopentanoate | cytosol | 1.1.1.86 | NC_012781_1_1767 | -
(R)-2,3-Dihydroxy-3-methylpentanoate:NADP+ oxidoreductase (isomerizing) | NADP + 2,3-Dihydroxy-3-methylvalerate <=> H+ + NADPH + (R)-3-Hydroxy-3-methyl-2-oxopentanoate | cytosol | 1.1.1.86 | NC_012781_1_1767 | -
ketol-acid reductoisomerase (2-Acetolactate) | H+ + NADPH + 2-Aceto-2-hydroxybutanoate <=> NADP + 2,3-Dihydroxy-3-methylvalerate | cytosol | 1.1.1.86 | NC_012781_1_1767 | -
(R)-2,3-Dihydroxy-3-methylpentanoate hydro-lyase | 2,3-Dihydroxy-3-methylvalerate => H2O + 3MOP | cytosol | 4.2.1.9 | NC_012781_1_1655 | -
dihydroxy-acid dehydratase (2,3-dihydroxy-3-methylpentanoate) | 2,3-Dihydroxy-3-methylvalerate => H2O + (R)-2-Oxo-3-methylpentanoate | cytosol | 4.2.1.9 | NC_012781_1_1655 | -
pyruvate:pyruvate acetaldehydetransferase (decarboxylating) | H+ + 2 Pyruvate => CO2 + (2S)-2-hydroxy-2-methyl-3-oxobutanoate | cytosol | 2.2.1.6 | NC_012781_1_1084 or NC_012781_1_1654 | -
(R)-2,3-Dihydroxy-3-methylbutanoate:NADP+ oxidoreductase (isomerizing) | NADP + (2R)-2,3-dihydroxy-3-methylbutanoate <=> H+ + NADPH + (2S)-2-hydroxy-2-methyl-3-oxobutanoate | cytosol | 1.1.1.86 | NC_012781_1_1767 | -
(S)-2-Acetolactate pyruvate-lyase (carboxylating) | TPP + (2S)-2-hydroxy-2-methyl-3-oxobutanoate <=> Pyruvate + 2-Hydroxyethyl-ThPP | cytosol | 2.2.1.6 | NC_012781_1_1084 or NC_012781_1_1654 | -
(R)-2,3-Dihydroxy-3-methylbutanoate hydro-lyase | (2R)-2,3-dihydroxy-3-methylbutanoate => H2O + 3-Methyl-2-oxobutanoate | cytosol | 4.2.1.9 | NC_012781_1_1655 | -